Model Exported from COBRA Toolbox (emilpaulitz/PCM): Pentose and glucuronate interconversions
Organism: an organism or community that the file does not name
3 reactions and 6 genes.

1. 2,5-dioxopentanoate:NADP+ 5-oxidoreductase (R00264), EC 1.2.1.26, 1.2.1.3
   H2O, water + NADP+ + 2,5-Dioxopentanoate → NADPH + alpha-Ketoglutarate, 2-Oxoglutarate + 3 H+, proton  (chloroplast)
   Genes: LOC112295892
   Note: Imported from aragem model, gpr from Uniprot

2. ATP:D-glucuronate 1-phosphotransferase (R01476), EC 2.7.1.43
   Adenosine 5-triphosphate + H+, proton + D-Glucuronate → Adenosine 5-diphosphate + D-Glucuronate 1-phosphate  (chloroplast)
   Genes: Potri.001G343400
   Note: Evidence and GPR from Uniprot or BRENDA

3. UDP-glucose:NAD+ 6-oxidoreductase (R00286), EC 1.1.1.22
   H2O, water + 2 NAD+ + UDP-Glucose → 2 NADH + UDP-glucuronate  (chloroplast)
   Genes: Potri.008G094300 or Potri.010G159800 or Potri.017G092000 or Potri.004G118600
   Note: Evidence and GPR from Uniprot or BRENDA

Genes: LOC112295892, Potri.001G343400, Potri.008G094300, Potri.010G159800, Potri.017G092000, Potri.004G118600